Pathway: Bacterial secretion system - Streptomyces noursei ATCC 11455
KEGG pathway snr03070
Organism: Streptomyces noursei ATCC 11455 (Prokaryotes > Bacteria > Actinomycetota > Streptomyces)
Derived from the reference map by orthology, which does not show that the pathway is active here.
Class: Environmental Information Processing > Membrane transport

## Genes
- secD (SNOUR_32875): preprotein translocase subunit SecD [K03072]
- SNOUR_39445: preprotein translocase subunit SecD/SecF [K12257]
- secF (SNOUR_32880): Protein translocase subunit SecF [K03074]
- SNOUR_23175: preprotein translocase, SecE subunit [K03073]
- SNOUR_30665: protein translocase, SecG subunit [K03075]
- SNOUR_10055: protein translocase subunit secY/sec61 alpha [K03076]
- SNOUR_23350: protein translocase subunit secY/sec61 alpha [K03076]
- SNOUR_32870: preprotein translocase subunit [K03210]
- yidC (SNOUR_21210): Membrane protein insertase [K03217]
- SNOUR_26115: membrane protein insertase [K03217]
- secA1 (SNOUR_25495): protein translocase [K03070; EC 7.4.2.8]
- ftsY (SNOUR_13685): Signal recognition particle receptor FtsY [K03110]
- ffh (SNOUR_13655): signal recognition particle subunit FFH/SRP54 (srp54) [K03106; EC 3.6.5.4]
- SNOUR_04985: twin arginine-targeting protein translocase, TatA/E family [K03116]
- SNOUR_19265: twin arginine-targeting protein translocase, TatA/E family [K03116]
- SNOUR_32245: twin arginine-targeting protein translocase, TatA/E family [K03116]
- SNOUR_37470: twin arginine-targeting protein translocase, TatA/E family [K03116]
- SNOUR_38235: twin arginine-targeting protein translocase, TatA/E family [K03116]
- SNOUR_41195: twin arginine-targeting protein translocase, TatA/E family [K03116]
- SNOUR_15735: sec-independent translocase [K03117]
- SNOUR_32250: putative sec-independent protein translocase protein TatC [K03118]
- SNOUR_37465: integral membrane protein [K03118]
